One subsystem of blankName (saracardoso/Metabolic_Models), a genome-scale metabolic model of Homo sapiens: 76 reactions and 13 genes.

reaction | equation | compartment | EC | gene rule | PMID
MAR07373 | H2O + keratan sulfate I → 6-deoxy-L-galactose + keratan sulfate I, degradation product 1 | extracellular | 3.2.1.51 | FUCA2 or FUCA1 | -
MAR07375 | H2O + keratan sulfate I → 6-deoxy-L-galactose + keratan sulfate I, degradation product 1 | lysosome | 3.2.1.51 | FUCA2 or FUCA1 | -
MAR07376 | H2O + keratan sulfate I, degradation product 1 → [protein]-L-asparagine + keratan sulfate I, degradation product 2 | lysosome | 3.5.1.26 | AGA | -
MAR07377 | H2O + keratan sulfate I, degradation product 2 → keratan sulfate I, degradation product 3 + N-acetylglucosamine | lysosome | 3.2.1.96 | ENGASE | -
MAR07378 | H2O + keratan sulfate I, degradation product 3 → keratan sulfate I, degradation product 4 + N-acetylneuraminate | lysosome | 3.1.6.4, 3.2.1.18, 3.2.1.23, 3.4.16.5 | CTSA and GALNS and GLB1 and NEU1 | -
MAR07379 | H2O + keratan sulfate I, degradation product 4 → H+ + keratan sulfate I, degradation product 5 + sulfate | lysosome | 3.1.6.4, 3.2.1.18, 3.2.1.23, 3.4.16.5 | CTSA and GALNS and GLB1 and NEU1 | -
MAR07380 | 2 H2O + keratan sulfate I, degradation product 5 → 2 galactose + keratan sulfate I, degradation product 6 | lysosome | 3.1.6.4, 3.2.1.18, 3.2.1.23, 3.4.16.5 | CTSA and GALNS and GLB1 and NEU1 | -
MAR07381 | H2O + keratan sulfate I, degradation product 6 → H+ + keratan sulfate I, degradation product 7 + sulfate | lysosome | 3.1.6.14 | GNS | -
MAR07383 | 2 H2O + keratan sulfate I, degradation product 7 → keratan sulfate I, degradation product 8 + 2 N-acetylglucosamine | lysosome | 3.2.1.52 | HEXB or HEXD or HEXA | -
MAR07384 | H2O + keratan sulfate I, degradation product 8 → galactose + keratan sulfate I, degradation product 9 | lysosome | 3.1.6.4, 3.2.1.18, 3.2.1.23, 3.4.16.5 | CTSA and GALNS and GLB1 and NEU1 | -
MAR07385 | H2O + keratan sulfate I, degradation product 9 → H+ + keratan sulfate I, degradation product 10 + sulfate | lysosome | 3.1.6.14 | GNS | -
MAR07386 | H2O + keratan sulfate I, degradation product 10 → keratan sulfate I, degradation product 11 + N-acetylglucosamine | lysosome | 3.2.1.52 | HEXB or HEXD or HEXA | -
MAR07388 | H2O + keratan sulfate I, degradation product 11 → galactose + keratan sulfate I, degradation product 12 | lysosome | 3.1.6.4, 3.2.1.18, 3.2.1.23, 3.4.16.5 | CTSA and GALNS and GLB1 and NEU1 | -
MAR07389 | H2O + keratan sulfate I, degradation product 12 → H+ + keratan sulfate I, degradation product 13 + sulfate | lysosome | 3.1.6.14 | GNS | -
MAR07390 | H2O + keratan sulfate I, degradation product 13 → keratan sulfate I, degradation product 14 + N-acetylglucosamine | lysosome | 3.2.1.52 | HEXB or HEXD or HEXA | -
MAR07392 | H2O + keratan sulfate I, degradation product 14 → galactose + keratan sulfate I, degradation product 15 | lysosome | 3.1.6.4, 3.2.1.18, 3.2.1.23, 3.4.16.5 | CTSA and GALNS and GLB1 and NEU1 | -
MAR07393 | H2O + keratan sulfate I, degradation product 15 → H+ + keratan sulfate I, degradation product 16 + sulfate | lysosome | 3.1.6.14 | GNS | -
MAR07394 | H2O + keratan sulfate I, degradation product 16 → keratan sulfate I, degradation product 17 + N-acetylglucosamine | lysosome | 3.2.1.52 | HEXB or HEXD or HEXA | -
MAR07396 | H2O + keratan sulfate I, degradation product 17 → galactose + keratan sulfate I, degradation product 18 | lysosome | 3.1.6.4, 3.2.1.18, 3.2.1.23, 3.4.16.5 | CTSA and GALNS and GLB1 and NEU1 | -
MAR07397 | H2O + keratan sulfate I, degradation product 18 → H+ + keratan sulfate I, degradation product 19 + sulfate | lysosome | 3.1.6.14 | GNS | -
MAR07399 | H2O + keratan sulfate I, degradation product 19 → keratan sulfate I, degradation product 20 + N-acetylglucosamine | lysosome | 3.2.1.52 | HEXB or HEXD or HEXA | -
MAR07400 | H2O + keratan sulfate I, degradation product 20 → galactose + keratan sulfate I, degradation product 21 | lysosome | 3.1.6.4, 3.2.1.18, 3.2.1.23, 3.4.16.5 | CTSA and GALNS and GLB1 and NEU1 | -
MAR07401 | H2O + keratan sulfate I, degradation product 21 → H+ + keratan sulfate I, degradation product 22 + sulfate | lysosome | 3.1.6.14 | GNS | -
MAR07402 | H2O + keratan sulfate I, degradation product 22 → keratan sulfate I, degradation product 23 + N-acetylglucosamine | lysosome | 3.2.1.52 | HEXB or HEXD or HEXA | -
MAR07404 | H2O + keratan sulfate I, degradation product 23 → galactose + keratan sulfate I, degradation product 24 | lysosome | 3.1.6.4, 3.2.1.18, 3.2.1.23, 3.4.16.5 | CTSA and GALNS and GLB1 and NEU1 | -
MAR07405 | H2O + keratan sulfate I, degradation product 24 → H+ + keratan sulfate I, degradation product 25 + sulfate | lysosome | 3.1.6.14 | GNS | -
MAR07406 | H2O + keratan sulfate I, degradation product 25 → keratan sulfate I, degradation product 26 + N-acetylglucosamine | lysosome | 3.2.1.52 | HEXB or HEXD or HEXA | -
MAR07408 | H2O + keratan sulfate I, degradation product 26 → galactose + keratan sulfate I, degradation product 27 | lysosome | 3.1.6.4, 3.2.1.18, 3.2.1.23, 3.4.16.5 | CTSA and GALNS and GLB1 and NEU1 | -
MAR07409 | H2O + keratan sulfate I, degradation product 27 → H+ + keratan sulfate I, degradation product 28 + sulfate | lysosome | 3.1.6.14 | GNS | -
MAR07410 | H2O + keratan sulfate I, degradation product 28 → keratan sulfate I, degradation product 29 + N-acetylglucosamine | lysosome | 3.2.1.52 | HEXB or HEXD or HEXA | -
MAR07412 | H2O + keratan sulfate I, degradation product 29 → galactose + keratan sulfate I, degradation product 30 | lysosome | 3.1.6.4, 3.2.1.18, 3.2.1.23, 3.4.16.5 | CTSA and GALNS and GLB1 and NEU1 | -
MAR07413 | H2O + keratan sulfate I, degradation product 30 → H+ + keratan sulfate I, degradation product 31 + sulfate | lysosome | 3.1.6.14 | GNS | -
MAR07414 | H2O + keratan sulfate I, degradation product 31 → keratan sulfate I, degradation product 32 + N-acetylglucosamine | lysosome | 3.2.1.52 | HEXB or HEXD or HEXA | -
MAR07416 | H2O + keratan sulfate I, degradation product 32 → galactose + keratan sulfate I, degradation product 33 | lysosome | 3.1.6.4, 3.2.1.18, 3.2.1.23, 3.4.16.5 | CTSA and GALNS and GLB1 and NEU1 | -
MAR07417 | H2O + keratan sulfate I, degradation product 33 → H+ + keratan sulfate I, degradation product 34 + sulfate | lysosome | 3.1.6.14 | GNS | -
MAR07419 | H2O + keratan sulfate I, degradation product 34 → keratan sulfate I, degradation product 35 + N-acetylglucosamine | lysosome | 3.2.1.52 | HEXB or HEXD or HEXA | -
MAR07420 | H2O + keratan sulfate I, degradation product 35 → galactose + keratan sulfate I, degradation product 36 | lysosome | 3.1.6.4, 3.2.1.18, 3.2.1.23, 3.4.16.5 | CTSA and GALNS and GLB1 and NEU1 | -
MAR07421 | H2O + keratan sulfate I, degradation product 36 → H+ + keratan sulfate I, degradation product 37 + sulfate | lysosome | 3.1.6.14 | GNS | -
MAR07422 | H2O + keratan sulfate I, degradation product 37 → keratan sulfate I, degradation product 38 + N-acetylglucosamine | lysosome | 3.2.1.52 | HEXB or HEXD or HEXA | -
MAR07424 | H2O + keratan sulfate I, degradation product 38 → galactose + keratan sulfate I, degradation product 39 | lysosome | 3.1.6.4, 3.2.1.18, 3.2.1.23, 3.4.16.5 | CTSA and GALNS and GLB1 and NEU1 | -
MAR07425 | H2O + keratan sulfate I, degradation product 39 → keratan sulfate I, degradation product 40 + N-acetylglucosamine | lysosome | 3.2.1.52 | HEXB or HEXD or HEXA | -
MAR07426 | H2O + keratan sulfate I, degradation product 40 → galactose + keratan sulfate I, degradation product 41 | lysosome | 3.1.6.4, 3.2.1.18, 3.2.1.23, 3.4.16.5 | CTSA and GALNS and GLB1 and NEU1 | -
MAR07427 | H2O + keratan sulfate I, degradation product 41 → (alpha-D-mannosyl)2-beta-D-mannosyl-N-acetylglucosamine + N-acetylglucosamine | lysosome | 3.2.1.52 | HEXB or HEXD or HEXA | -
MAR07423 | 2 H2O + keratan sulfate I, degradation product 36 → H+ + keratan sulfate I, degradation product 38 + N-acetylglucosamine + sulfate | lysosome | 3.2.1.52 | HEXB or HEXD or HEXA | -
MAR07418 | 2 H2O + keratan sulfate I, degradation product 33 → H+ + keratan sulfate I, degradation product 35 + N-acetylglucosamine + sulfate | lysosome | 3.2.1.52 | HEXB or HEXD or HEXA | -
MAR07415 | 2 H2O + keratan sulfate I, degradation product 30 → H+ + keratan sulfate I, degradation product 32 + N-acetylglucosamine + sulfate | lysosome | 3.2.1.52 | HEXB or HEXD or HEXA | -
MAR07411 | 2 H2O + keratan sulfate I, degradation product 27 → H+ + keratan sulfate I, degradation product 29 + N-acetylglucosamine + sulfate | lysosome | 3.2.1.52 | HEXB or HEXD or HEXA | -
MAR07407 | 2 H2O + keratan sulfate I, degradation product 24 → H+ + keratan sulfate I, degradation product 26 + N-acetylglucosamine + sulfate | lysosome | 3.2.1.52 | HEXB or HEXD or HEXA | -
MAR07403 | 2 H2O + keratan sulfate I, degradation product 21 → H+ + keratan sulfate I, degradation product 23 + N-acetylglucosamine + sulfate | lysosome | 3.2.1.52 | HEXB or HEXD or HEXA | -
MAR07398 | 2 H2O + keratan sulfate I, degradation product 18 → H+ + keratan sulfate I, degradation product 20 + N-acetylglucosamine + sulfate | lysosome | 3.2.1.52 | HEXB or HEXD or HEXA | -
MAR07395 | 2 H2O + keratan sulfate I, degradation product 15 → H+ + keratan sulfate I, degradation product 17 + N-acetylglucosamine + sulfate | lysosome | 3.2.1.52 | HEXB or HEXD or HEXA | -
MAR07391 | 2 H2O + keratan sulfate I, degradation product 12 → H+ + keratan sulfate I, degradation product 14 + N-acetylglucosamine + sulfate | lysosome | 3.2.1.52 | HEXB or HEXD or HEXA | -
MAR07387 | 2 H2O + keratan sulfate I, degradation product 9 → H+ + keratan sulfate I, degradation product 11 + N-acetylglucosamine + sulfate | lysosome | 3.2.1.52 | HEXB or HEXD or HEXA | -
MAR07382 | 3 H2O + keratan sulfate I, degradation product 6 → H+ + keratan sulfate I, degradation product 8 + 2 N-acetylglucosamine + sulfate | lysosome | 3.2.1.52 | HEXB or HEXD or HEXA | -
MAR07455 | H2O + keratan sulfate II (core 2-linked) → keratan sulfate II (core 2-linked), degradation product 1 + N-acetylneuraminate | lysosome | 3.1.6.4, 3.2.1.18, 3.2.1.23, 3.4.16.5 | CTSA and GALNS and GLB1 and NEU1 | -
MAR07456 | H2O + keratan sulfate II (core 2-linked), degradation product 1 → H+ + keratan sulfate II (core 2-linked), degradation product 2 + sulfate | lysosome | 3.1.6.4, 3.2.1.18, 3.2.1.23, 3.4.16.5 | CTSA and GALNS and GLB1 and NEU1 | -
MAR07457 | 2 H2O + keratan sulfate II (core 2-linked), degradation product 2 → 2 galactose + keratan sulfate II (core 2-linked), degradation product 3 | lysosome | 3.1.6.4, 3.2.1.18, 3.2.1.23, 3.4.16.5 | CTSA and GALNS and GLB1 and NEU1 | -
MAR07458 | H2O + keratan sulfate II (core 2-linked), degradation product 3 → H+ + keratan sulfate II (core 2-linked), degradation product 4 + sulfate | lysosome | 3.1.6.14 | GNS | -
MAR07460 | H2O + keratan sulfate II (core 2-linked), degradation product 4 → keratan sulfate II (core 2-linked), degradation product 5 + N-acetylglucosamine | lysosome | 3.2.1.52 | HEXB or HEXD or HEXA | -
MAR07461 | H2O + keratan sulfate II (core 2-linked), degradation product 5 → galactose + keratan sulfate II (core 2-linked), degradation product 6 | lysosome | 3.1.6.4, 3.2.1.18, 3.2.1.23, 3.4.16.5 | CTSA and GALNS and GLB1 and NEU1 | -
MAR07462 | 2 H2O + keratan sulfate II (core 2-linked), degradation product 6 → H+ + keratan sulfate II (core 2-linked), degradation product 8 + N-acetylglucosamine + sulfate | lysosome | 3.2.1.52 | HEXB or HEXD or HEXA | -
MAR07465 | H2O + keratan sulfate II (core 2-linked), degradation product 8 → galactose + keratan sulfate II (core 2-linked), degradation product 9 | lysosome | 3.1.6.4, 3.2.1.18, 3.2.1.23, 3.4.16.5 | CTSA and GALNS and GLB1 and NEU1 | -
MAR07466 | H2O + keratan sulfate II (core 2-linked), degradation product 9 → F1alpha + N-acetylglucosamine | lysosome | 3.2.1.52 | HEXB or HEXD or HEXA | -
MAR07467 | F1alpha + H2O → core 6 + galactose | lysosome | 3.1.6.4, 3.2.1.18, 3.2.1.23, 3.4.16.5 | CTSA and GALNS and GLB1 and NEU1 | -
MAR07468 | core 6 + H2O → N-acetylglucosamine + Tn-antigen | lysosome | - | - | -
MAR07469 | H+ + Tn-antigen + UDP → [protein]-L-serine + UDP-N-acetyl-D-galactosamine | lysosome | 3.2.1.49 | NAGA | -
N-Acetylgalactosaminidase, Alpha- | H+ + Tn-antigen + UDP → UDP-N-acetyl-D-galactosamine + Protein-Linked Serine Or Threonine Residue (O-Glycosylation Site) | lysosome | 3.2.1.49 | NAGA | 2174888, 2551294
MAR07463 | H2O + keratan sulfate II (core 2-linked), degradation product 6 → H+ + keratan sulfate II (core 2-linked), degradation product 7 + sulfate | lysosome | 3.1.6.14 | GNS | -
MAR07464 | H2O + keratan sulfate II (core 2-linked), degradation product 7 → keratan sulfate II (core 2-linked), degradation product 8 + N-acetylglucosamine | lysosome | 3.2.1.52 | HEXB or HEXD or HEXA | -
MAR07459 | 2 H2O + keratan sulfate II (core 2-linked), degradation product 3 → H+ + keratan sulfate II (core 2-linked), degradation product 5 + N-acetylglucosamine + sulfate | lysosome | 3.2.1.52 | HEXB or HEXD or HEXA | -
MAR07484 | H2O + keratan sulfate II (core 4-linked) → keratan sulfate II (core 4-linked), degradation product 1 + N-acetylneuraminate | lysosome | 3.1.6.4, 3.2.1.18, 3.2.1.23, 3.4.16.5 | CTSA and GALNS and GLB1 and NEU1 | -
MAR07485 | H2O + keratan sulfate II (core 4-linked), degradation product 1 → H+ + keratan sulfate II (core 4-linked), degradation product 2 + sulfate | lysosome | 3.1.6.4, 3.2.1.18, 3.2.1.23, 3.4.16.5 | CTSA and GALNS and GLB1 and NEU1 | -
MAR07486 | 2 H2O + keratan sulfate II (core 4-linked), degradation product 2 → 2 galactose + keratan sulfate II (core 4-linked), degradation product 3 | lysosome | 3.1.6.4, 3.2.1.18, 3.2.1.23, 3.4.16.5 | CTSA and GALNS and GLB1 and NEU1 | -
MAR07487 | H2O + keratan sulfate II (core 4-linked), degradation product 3 → H+ + keratan sulfate II (core 4-linked), degradation product 4 + sulfate | lysosome | 3.1.6.14 | GNS | -
MAR07489 | 2 H2O + keratan sulfate II (core 4-linked), degradation product 4 → keratan sulfate II (core 2-linked), degradation product 5 + 2 N-acetylglucosamine | lysosome | 3.2.1.52 | HEXB or HEXD or HEXA | -
MAR07488 | 3 H2O + keratan sulfate II (core 4-linked), degradation product 3 → H+ + keratan sulfate II (core 2-linked), degradation product 5 + 2 N-acetylglucosamine + sulfate | lysosome | 3.2.1.52 | HEXB or HEXD or HEXA | -

Genes: FUCA2, FUCA1, AGA, ENGASE, CTSA, GALNS, GLB1, NEU1, GNS, HEXB, HEXD, HEXA, NAGA

Subsystem: Keratan sulfate degradation